Starch and sucrose metabolism in Brachyspira aalborgi
Subsystem of 29522.32 (emmamglass/ProbioticsAndWomensHealth), a genome-scale metabolic model of Brachyspira aalborgi. It holds 13 reactions and 14 genes.
The model file names no subsystems; reactions are grouped by the subsystem or pathway that their identifiers have in BiGG, VMH, KEGG or MetaCyc, so a group may be only a fragment of its pathway.
The model names genes by KEGG entries, such as bpo:BP951000_0254. These are probably homologs, not this organism's own genes.

1. Protein-N(pai)-phosphohistidine:sugar N(pai)-phosphotransferase (rxn15449_c), EC 2.7.1.69
   Maltose + Protein N-pros-phosphohistidine ⇌ maltose-6-phosphate + Protein histidine  (cytosol)
   Genes: bpo:BP951000_0254 or bhy:BHWA1_00271

2. Maltose-6'-phosphate 6-phosphoglucohydrolase (rxn15075_c), EC 3.2.1.122
   H2O + maltose-6-phosphate ⇌ ALPHA-D-GLUCOSE + 6-O-phosphonato-alpha-D-glucopyranose  (cytosol)
   Genes: bpo:BP951000_0255

3. Alpha,Alpha-Trehalose-6-Phosphate Phosphoglucohydrolase (rxn15073_c), EC 3.2.1.122
   Trehalose 6-phosphate + H2O ⇌ ALPHA-D-GLUCOSE + 6-O-phosphonato-alpha-D-glucopyranose  (cytosol)
   Genes: bpo:BP951000_0255

4. rxn11965 (rxn11965_c), EC 2.7.1.69
   TRHL + Protein N-pros-phosphohistidine ⇌ Trehalose 6-phosphate + Protein histidine  (cytosol)
   Genes: bhy:BHWA1_00271

5. Udp-Glucuronate Decarboxylase (rxn32978_c), EC 4.1.1.35
   UDPglucuronate + H+ → UDP-xylose + CO2  (cytosol)
   Genes: bhp:BHAMNSH16_07030 or brm:Bmur_0125

6. 1,4-alpha-D-Glucan:orthophosphate alpha-D-glucosyltransferase (rxn31426_c), EC 2.4.1.1
   Amylose + Glucose-1-phosphate ⇌ Starch + Phosphate  (cytosol)
   Genes: bip:Bint_2272 or bip:Bint_2172

7. Alpha,Alpha-Trehalase (Vacuolar) (rxn30442_c), EC 3.2.1.28
   H2O + TRHL ⇌ 2 D-Glucose  (cytosol)
   Genes: fbt:D770_12530

8. D-Glucoside glucohydrolase (rxn06403_c), EC 3.2.1.21
   D-Glucoside + H2O ⇌ ROH + D-Glucose  (cytosol)
   Genes: noa:BKM31_32915 or now:GBF35_11770

9. Ctp:Alpha-D-Glucose-1-Phosphate Cytidylyltransferase (rxn00702_c), EC 2.7.7.33
   CTP + Glucose-1-phosphate ⇌ CDP-glucose + PPi  (cytosol)
   Genes: bpw:WESB_0127

10. Adenosine Diphosphate Glucose Pyrophosphorylase (rxn19776_c), EC 2.7.7.27
   ATP + Glucose-1-phosphate → ADPglucose + PPi  (cytosol)
   Genes: bhp:BHAMNSH16_12500

11. beta-D-Glucose 1-phosphate 1,6-phosphomutase (rxn01967_c), EC 5.4.2.6
   beta-D-Glucose 1-phosphate ⇌ beta-D-Glucose 6-phosphate  (cytosol)
   Genes: brm:Bmur_2312

12. Hexokinase (rxn38344_c), EC 2.7.1.1, 2.7.1.4
   FRUCTOSE + ATP ⇌ ADP + H+ + 6-O-phosphonato-beta-D-fructofuranose  (cytosol)
   Genes: brm:Bmur_0018

13. Cellobiose Glucohydrolase (rxn33580_c), EC 3.2.1.21
   CELB + H2O ⇌ 2 beta-D-Glucose  (cytosol)
   Genes: noa:BKM31_32915 or now:GBF35_11770

Genes: bpo:BP951000_0254, bhy:BHWA1_00271, bhp:BHAMNSH16_07030, brm:Bmur_0125, bpo:BP951000_0255, bip:Bint_2272, bip:Bint_2172, fbt:D770_12530, bpw:WESB_0127, bhp:BHAMNSH16_12500, brm:Bmur_2312, brm:Bmur_0018, noa:BKM31_32915, now:GBF35_11770